AGORA2 Streptococcus agalactiae ILRI005: Vitamin B2 metabolism
Organism: Streptococcus agalactiae ILRI005
14 reactions and 16 genes.

- D-ribulose 5-phosphate(2-) → 3,4-dihydroxy-2-butanone 4-phosphate + Formate + H+ in the cytosol. 3,4-Dihydroxy-2-butanone-4-phosphate synthase (EC 4.1.99.12), encoded by 1309807.3.799_6.peg. MetaNetX MNXR26412.
- 4-(1-D-Ribitylamino)-5-aminouracil + 3,4-dihydroxy-2-butanone 4-phosphate → 6,7-Dimethyl-8-(1-D-ribityl)lumazine + 2 H2O + phosphate in the cytosol. riboflavin synthase (EC 2.5.1.9), encoded by 1309807.3.803_8.peg. MetaNetX MNXR82301.
- 2 6,7-Dimethyl-8-(1-D-ribityl)lumazine → 4-(1-D-Ribitylamino)-5-aminouracil + Riboflavin in the cytosol. riboflavin synthase (EC 2.5.1.9), encoded by 1309807.3.798_10.peg. MetaNetX MNXR84099.
- ATP + Riboflavin → ADP + FMN + H+ in the cytosol. Riboflavin Kinase (EC 2.7.1.26), encoded by 1309807.3.1027_17_19.peg. KEGG R00549; MetaNetX MNXR103429.
- FMN + H2O → phosphate + Riboflavin in the cytosol. Acid Phosphatase (FMN) (EC 3.1.3.2), encoded by WP_016480435.1. MetaNetX MNXR68280.
- ATP + FMN + H+ → FAD + Diphosphate in the cytosol. FMN Adenylyltransferase (EC 2.7.7.2), encoded by 1309807.3.1027_17_19.peg. Rhea 17240; KEGG R00161; MetaNetX MNXR95501.
- FMN + H+ + NADH → Reduced FMN + NAD+ in the cytosol. FMN reductase (EC 1.5.1.29), encoded by QOR44_RS05410 or QOR44_RS05405. MetaNetX MNXR69003.
- 2,5-Diamino-6-(ribosylamino)-4-(3H)-pyrimidinone 5-phosphate + H2O + H+ → 5-Amino-6-(5-phosphoribosylamino)uracil + Ammonium in the cytosol. diaminohydroxyphosphoribosylaminopryrimidine deaminase (25drapp) (EC 3.5.4.26), encoded by 1309807.3.797_2_5.peg.
- 5-Amino-6-(5-phosphoribosylamino)uracil + H+ + NADPH → 5-Amino-6-(5-phosphoribitylamino)uracil + NADP+ in the cytosol. 5-amino-6-(5-phosphoribosylamino)uracil reductase (EC 1.1.1.193), encoded by 1309807.3.797_2_5.peg. MetaNetX MNXR745.
- 5-Amino-6-(5-phosphoribitylamino)uracil + H2O → 4-(1-D-Ribitylamino)-5-aminouracil + phosphate in the cytosol. pyrimidine phosphatase (EC 3.1.3.-), no gene assigned. MetaNetX MNXR4352.
- GTP + 3 H2O → 2,5-Diamino-6-hydroxy-4-(5-phosphoribosylamino)-pyrimidine + Formate + 2 H+ + Diphosphate in the cytosol. GTP cyclohydrolase II (EC 3.5.4.25), encoded by 1309807.3.799_6.peg. MetaNetX MNXR2835.
- 2,5-Diamino-6-hydroxy-4-(5-phosphoribosylamino)-pyrimidine + H2O + H+ → 5-Amino-6-(5-phosphoribosylamino)uracil + Ammonium in the cytosol. diaminohydroxyphosphoribosylaminopyrimidine deaminase (EC 3.5.4.26), encoded by MSA_RS04320 and MSA_RS04320. MetaNetX MNXR82287.
- ATP + GTP → AMP + Guanosine 3-diphosphate 5-triphosphate + H+ in the cytosol. GTP diphosphokinase (EC 2.7.6.5), encoded by MSA_RS09820 or (MSA_RS07030 or QOR44_RS09180 or WP_000061344.1 or MSA_RS05895 or WP_000449636.1). MetaNetX MNXR69192.
- H2O + NMN → phosphate + N-Ribosylnicotinamide in the cytosol. 5-Nucleotidase (dTMP) (EC 3.1.3.35, 3.1.3.5, 3.1.3.89), encoded by MSA_RS07050. MetaNetX MNXR15016.

Genes: WP_016480435.1, 1309807.3.797_2_5.peg, 1309807.3.799_6.peg, MSA_RS04320, 1309807.3.1027_17_19.peg, QOR44_RS05410, QOR44_RS05405, MSA_RS09820, MSA_RS07030, QOR44_RS09180, WP_000061344.1, MSA_RS05895, WP_000449636.1, MSA_RS07050, 1309807.3.803_8.peg, 1309807.3.798_10.peg